# Carbon fixation in photosynthetic organisms - Bacillus anthracis A16R
KEGG pathway banr00710
Organism: Bacillus anthracis A16R (Prokaryotes > Bacteria > Bacilli > Bacillus)
The steps and any description are KEGG's general ones. This genome's genes are matched to them by orthology.
Class: Metabolism > Energy metabolism

Reductive pentose phosphate cycle (Calvin cycle) (module M00165, partly present)
1. CO2 + D-Ribulose 1,5-bisphosphate => 3-Phospho-D-glycerate. Reaction R00024. No gene is listed for this step.
2. 3-Phospho-D-glycerate => 3-Phospho-D-glyceroyl phosphate. ATP + 3-Phospho-D-glycerate <=> ADP + 3-Phospho-D-glyceroyl phosphate (R01512, EC 2.7.2.3). Catalysed by phosphoglycerate kinase: A16R_54430.
3. 3-Phospho-D-glyceroyl phosphate => D-Glyceraldehyde 3-phosphate. D-Glyceraldehyde 3-phosphate + Orthophosphate + NAD+ <=> 3-Phospho-D-glyceroyl phosphate + NADH + H+ (R01061, EC 1.2.1.12, 1.2.1.59). Catalysed by glyceraldehyde 3-phosphate dehydrogenase (phosphorylating): A16R_54440; glyceraldehyde-3-phosphate dehydrogenase (NAD(P)+) (phosphorylating): A16R_48840. Alternatively: D-Glyceraldehyde 3-phosphate + Orthophosphate + NADP+ <=> 3-Phospho-D-glyceroyl phosphate + NADPH + H+ (R01063, EC 1.2.1.59). Catalysed by glyceraldehyde-3-phosphate dehydrogenase (NAD(P)+) (phosphorylating): A16R_48840.
4. D-Glyceraldehyde 3-phosphate <=> Glycerone phosphate (R01015, EC 5.3.1.1). Catalysed by triosephosphate isomerase (TIM): A16R_54420.
5. D-Glyceraldehyde 3-phosphate + Glycerone phosphate => D-Fructose 1,6-bisphosphate. D-Fructose 1,6-bisphosphate <=> Glycerone phosphate + D-Glyceraldehyde 3-phosphate (R01068, EC 4.1.2.13). Catalysed by fructose-bisphosphate aldolase, class II: A16R_25770, A16R_56570.
6. D-Fructose 1,6-bisphosphate => D-Fructose 6-phosphate. D-Fructose 1,6-bisphosphate + H2O <=> D-Fructose 6-phosphate + Orthophosphate (R00762, EC 3.1.3.11). Catalysed by fructose-1,6-bisphosphatase II: A16R_52780, A16R_56540.
7. D-Fructose 6-phosphate + D-Glyceraldehyde 3-phosphate <=> D-Erythrose 4-phosphate + D-Xylulose 5-phosphate (R01067, EC 2.2.1.1). Catalysed by transketolase: A16R_34880, A16R_37940.
8. D-Erythrose 4-phosphate + Glycerone phosphate => Sedoheptulose 1,7-bisphosphate. Sedoheptulose 1,7-bisphosphate <=> Glycerone phosphate + D-Erythrose 4-phosphate (R01829, EC 4.1.2.13). Catalysed by fructose-bisphosphate aldolase, class II: A16R_25770, A16R_56570.
9. From the product of step 7: D-Erythrose 4-phosphate + D-Fructose 6-phosphate => Sedoheptulose 7-phosphate + D-Glyceraldehyde 3-phosphate. Sedoheptulose 7-phosphate + D-Glyceraldehyde 3-phosphate <=> D-Erythrose 4-phosphate + D-Fructose 6-phosphate (R08575, EC 2.2.1.2). Catalysed by transaldolase: A16R_07390, A16R_34860.
10. From the product of step 8: Sedoheptulose 1,7-bisphosphate => Sedoheptulose 7-phosphate. Reaction R01845. No gene is listed for this step.
11. Sedoheptulose 7-phosphate + D-Glyceraldehyde 3-phosphate <=> D-Ribose 5-phosphate + D-Xylulose 5-phosphate (R01641, EC 2.2.1.1). Catalysed by transketolase: A16R_34880, A16R_37940.
12. D-Ribose 5-phosphate <=> D-Ribulose 5-phosphate (R01056, EC 5.3.1.6). Catalysed by ribose 5-phosphate isomerase A: A16R_28670; ribose 5-phosphate isomerase B: A16R_56370.
13. From the product of step 11: D-Xylulose 5-phosphate => D-Ribulose 5-phosphate. D-Ribulose 5-phosphate <=> D-Xylulose 5-phosphate (R01529, EC 5.1.3.1). Catalysed by ribulose-phosphate 3-epimerase: A16R_40530.
14. D-Ribulose 5-phosphate => D-Ribulose 1,5-bisphosphate. Reaction R01523. No gene is listed for this step.

Further reactions
  Oxaloacetate => (S)-Malate. (S)-Malate + NAD+ <=> Oxaloacetate + NADH + H+ (R00342, EC 1.1.1.37). Catalysed by malate dehydrogenase: A16R_48940.
  Oxaloacetate => Phosphoenolpyruvate. ATP + Oxaloacetate <=> ADP + Phosphoenolpyruvate + CO2 (R00341, EC 4.1.1.49). Catalysed by phosphoenolpyruvate carboxykinase (ATP): A16R_60480.
